Pathway: Vitamin B6 metabolism - Brucella canis HSK A52141
KEGG pathway bsk00750
Organism: Brucella canis HSK A52141 (Prokaryotes > Bacteria > Alphaproteobacteria > Brucella)
The steps and any description are KEGG's general ones. This genome's genes are matched to them by orthology.
Class: Metabolism > Metabolism of cofactors and vitamins

## Pyridoxal phosphate biosynthesis, erythrose-4P => pyridoxal-P (module M00124, partly present)
(1) D-Erythrose 4-phosphate <=> 4-Phospho-D-erythronate. Reaction R01825. No gene is listed for this step.
(2) 4-Phospho-D-erythronate <=> 2-Oxo-3-hydroxy-4-phosphobutanoate. Reaction R04210. No gene is listed for this step.
(3) 2-Oxo-3-hydroxy-4-phosphobutanoate <=> O-Phospho-4-hydroxy-L-threonine. O-Phospho-4-hydroxy-L-threonine + 2-Oxoglutarate <=> 2-Oxo-3-hydroxy-4-phosphobutanoate + L-Glutamate (R05085, EC 2.6.1.52). Catalysed by phosphoserine aminotransferase: BCA52141_I2500.
(4) O-Phospho-4-hydroxy-L-threonine => 2-Amino-3-oxo-4-phosphonooxybutyrate. O-Phospho-4-hydroxy-L-threonine + NAD+ <=> 2-Amino-3-oxo-4-phosphonooxybutyrate + NADH + H+ (R05681, EC 1.1.1.262). Catalysed by 4-hydroxythreonine-4-phosphate dehydrogenase: BCA52141_I0633.
(5) 2-Amino-3-oxo-4-phosphonooxybutyrate => 3-Amino-2-oxopropyl phosphate. 2-Amino-3-oxo-4-phosphonooxybutyrate <=> 3-Amino-2-oxopropyl phosphate + CO2 (R07406, EC 1.1.1.262). Catalysed by 4-hydroxythreonine-4-phosphate dehydrogenase: BCA52141_I0633.
(6) 3-Amino-2-oxopropyl phosphate => Pyridoxine phosphate. 3-Amino-2-oxopropyl phosphate + 1-Deoxy-D-xylulose 5-phosphate <=> Pyridoxine phosphate + Orthophosphate + 2 H2O (R05838, EC 2.6.99.2). Catalysed by pyridoxine 5-phosphate synthase: BCA52141_I2968.
(7) Pyridoxine phosphate => Pyridoxal phosphate. Pyridoxine phosphate + Oxygen <=> Hydrogen peroxide + Pyridoxal phosphate (R00278, EC 1.4.3.5). Catalysed by pyridoxamine 5'-phosphate oxidase: BCA52141_I1024.

## Further reactions
- O-Phospho-4-hydroxy-L-threonine => 4-Hydroxy-L-threonine. O-Phospho-4-hydroxy-L-threonine + H2O <=> 4-Hydroxy-L-threonine + Orthophosphate (R05086, EC 4.2.3.1). Catalysed by threonine synthase: BCA52141_I0915.
- Pyridoxal => Pyridoxal phosphate. ATP + Pyridoxal <=> ADP + Pyridoxal phosphate (R00174, EC 2.7.1.35). Catalysed by pyridoxine kinase: BCA52141_I2271.
- Pyridoxine <=> Pyridoxal. Pyridoxine + Oxygen <=> Pyridoxal + Hydrogen peroxide (R01711, EC 1.4.3.5). Catalysed by pyridoxamine 5'-phosphate oxidase: BCA52141_I1024.
- Pyridoxine => Pyridoxine phosphate. ATP + Pyridoxine <=> ADP + Pyridoxine phosphate (R01909, EC 2.7.1.35). Catalysed by pyridoxine kinase: BCA52141_I2271.
- Pyridoxamine phosphate => Pyridoxal phosphate. Pyridoxamine phosphate + H2O + Oxygen <=> Pyridoxal phosphate + Ammonia + Hydrogen peroxide (R00277, EC 1.4.3.5). Catalysed by pyridoxamine 5'-phosphate oxidase: BCA52141_I1024.
- Pyridoxamine <=> Pyridoxal. Pyridoxamine + H2O + Oxygen <=> Pyridoxal + Ammonia + Hydrogen peroxide (R01710, EC 1.4.3.5). Catalysed by pyridoxamine 5'-phosphate oxidase: BCA52141_I1024.
- Pyridoxamine => Pyridoxamine phosphate. ATP + Pyridoxamine <=> ADP + Pyridoxamine phosphate (R02493, EC 2.7.1.35). Catalysed by pyridoxine kinase: BCA52141_I2271.
